# Cardiolipin Biosynthesis CL(12:0/a-15:0/17:0/i-24:0) (SMP0192130)

Organism: Homo sapiens
Category: Metabolite Pathway / Metabolic

## Description
Cardiolipin (CL) is an important component of the inner mitochondrial membrane where it constitutes about 20% of the total lipid composition. It is essential for the optimal function of numerous enzymes that are involved in mitochondrial energy metabolism (Wikipedia). Cardiolipin biosynthesis occurs mainly in the mitochondria, but there also exists an alternative synthesis route for CDP-diacylglycerol that takes place in the endoplasmic reticulum. This second route may supplement this pathway. All membrane-localized enzymes are coloured dark green in the image. First, dihydroxyacetone phosphate (or glycerone phosphate) from glycolysis is used by the cytosolic enzyme glycerol-3-phosphate dehydrogenase [NAD(+)] to synthesize sn-glycerol 3-phosphate. Second, the mitochondrial outer membrane enzyme glycerol-3-phosphate acyltransferase esterifies an acyl-group to the sn-1 position of sn-glycerol 3-phosphate to form 1-acyl-sn-glycerol 3-phosphate (lysophosphatidic acid or LPA). Third, the enzyme 1-acyl-sn-glycerol-3-phosphate acyltransferase converts LPA into phosphatidic acid (PA or 1,2-diacyl-sn-glycerol 3-phosphate) by esterifying an acyl-group to the sn-2 position of the glycerol backbone. PA is then transferred to the inner mitochondrial membrane to continue cardiolipin synthesis. Fourth, magnesium-dependent phosphatidate cytidylyltransferase catalyzes the conversion of PA into CDP-diacylglycerol. Fifth, CDP-diacylglycerol--glycerol-3-phosphate 3-phosphatidyltransferase synthesizes phosphatidylglycerophosphate (PGP). Sixth, phosphatidylglycerophosphatase and protein-tyrosine phosphatase dephosphorylates PGP to form phosphatidylglycerol (PG). Last, cardiolipin synthase catalyzes the synthesis of cardiolipin by transferring a phosphatidyl group from a second CDP-diacylglycerol to PG. It requires a divalent metal cation cofactor.

## References
PMID 16678169, PMID 21173190, PMID 22409430, PMID 16460752, PMID 24549054, PMID 7772607, PMID 14702039, PMID 17974005